Pyruvate metabolism in Homo sapiens
Subsystem of HBEC_with_HMPV_VBOF (MSBIDynamics/HMPV-Host-VBOF), a genome-scale metabolic model of Homo sapiens. It holds 21 reactions and 36 genes.
The model file names no subsystems; reactions are grouped by the subsystem or pathway that their identifiers have in BiGG, VMH, KEGG or MetaCyc, so a group may be only a fragment of its pathway.

- ATP + CoA + Propionate (n-C3:0) → AMP + Propanoyl-CoA + Diphosphate in the mitochondria. Acetate-CoA ligase (AMP-forming) (EC 6.2.1.17), encoded by ACSS1.
- Acetate + ATP + CoA → Acetyl-CoA + AMP + Diphosphate in the cytosol. Acetyl-CoA synthetase (EC 6.2.1.1), encoded by ACSS2 or AACS or ACSS2.
- Acetate + ATP + CoA → Acetyl-CoA + AMP + Diphosphate in the mitochondria. Acetyl CoA synthetase (EC 6.2.1.1), encoded by ACSS1.
- Acetone + H+ + NADPH + O2 → Acetol cytosol + H2O + NADP+ in the cytosol. Acetone monooxygenase, encoded by CYP2E1.
- Acetol cytosol + H+ + NADPH + O2 → 2 H2O + Methylglyoxal + NADP+ in the cytosol. Acetol monooxygenase, encoded by CYP2E1.
- D-Lactaldehyde + NADP+ ⇌ H+ + Methylglyoxal + NADPH in the cytosol. D-lactaldehyde dehydrogenase, encoded by GRHPR.
- H+ + Methylglyoxal + NADPH → D-Lactaldehyde + NADP+ in the cytosol. D-Lactaldehyde:NADP+ 1-oxidoreductase, encoded by AKR7A2 or AKR1B1 or AKR1A1 or AKR1A1.
- D-Lactaldehyde + NAD+ → H+ + Methylglyoxal + NADH in the cytosol. Alcohol dehydrogenase (D-lactaldehyde), encoded by ADH5 or (ADH1A and ADH1B) or ADH1A or ADH1B or ADH7 or (ADH1A and ADH1C) or ADH4 or PTGR3 or ADH6 or ADHFE1 or (ADH1B and ADH1C) or PTGR3 or ADH1C.
- Reduced glutathione + D-Lactaldehyde + NAD+ ⇌ H+ + (R)-S-Lactoylglutathione + NADH in the cytosol. D-Lactaldehyde NAD+ oxidoreductase (glutathione-formylating), encoded by ADH5.
- H2O + D-Lactaldehyde + NAD+ → 2 H+ + D-Lactate + NADH in the cytosol. Lactaldehyde dehydrogenase (EC 1.2.1.3, 1.2.1.23), encoded by ALDH3A2 or ALDH3B2 or ALDH1A3 or ALDH9A1 or ALDH3A1 or ALDH1A1 or ALDH3B1 or ALDH1A2 or ALDH1A2 or ALDH1A2 or ALDH7A1.
- D-Lactate + NAD+ ⇌ H+ + NADH + Pyruvate in the cytosol. D-lactate dehydrogenase (EC 1.1.1.28), encoded by LDHD or LDHD.
- Acetol cytosol + H+ + NADPH → (S)-Propane-1,2-diol + NADP+ in the cytosol. Aldose reductase (acetol), encoded by AKR7A2 or AKR1B1 or AKR1A1 or AKR1A1.
- (R)-Propane-1,2-diol + NAD+ → H+ + D-Lactaldehyde + NADH in the cytosol. Alcohol dehydrogenase (D-1,2-propanediol) (EC 1.1.1.77), encoded by ADH7 or ADH5 or (ADH1C and ADH1A) or (ADH1A and ADH1B) or ADH4 or ADH1C or PTGR3 or ADH1A or ADH6 or ADHFE1 or ADH1B or PTGR3 or (ADH1B and ADH1C).
- L-Lactaldehyde + NAD+ → H+ + Methylglyoxal + NADH in the cytosol. Alcohol dehydrogenase (L-lactaldehyde) (EC 1.1.1.6, 1.1.1.21, 1.1.1.78), encoded by (ADH1A and ADH1C) or ADH7 or ADH1B or (ADH1A and ADH1B) or ADH5 or ADH1A or PTGR3 or ADH1C or ADHFE1 or (ADH1C and ADH1B) or ADH6 or PTGR3 or ADH4.
- Ethanol + NAD+ → Acetaldehyde + H+ + NADH in the cytosol. Alcohol dehydrogenase (ethanol) (EC 1.1.1.71, 1.1.1.1), encoded by ADH1C or ADH1A or (ADH1A and ADH1B) or ADH7 or ADH1B or ADH5 or ADH1C or (ADH1A and ADH1C) or ADHFE1 or PTGR3 or (ADH1B and ADH1C) or ADH4 or PTGR3 or ADH6.
- Dihydrolipoamide + NAD+ ⇌ H+ + Lipoamide + NADH in the mitochondria. Glycine cleavage complex  lipoamide   mitochondrial (EC 1.8.1.4), encoded by DLD and GLDC and GCSH and AMT.
- 2 Ferricytochrome c [mitochondria] + L-Lactate [cytosol] → 2 Ferrocytochrome C [mitochondria] + 2 H+ [cytosol] + Pyruvate [cytosol]. L-Lactate dehydrogenase, cytosolic/mitochondrial, encoded by CYB5D1.
- L-Malate + NAD+ → CO2 + NADH + Pyruvate in the mitochondria. Malic enzyme  NAD   mitochondrial (EC 1.1.1.38, 1.1.1.39), encoded by ME2.
- L-Lactate + NAD+ ⇌ H+ + NADH + Pyruvate in the mitochondria. L-lactate dehydrogenase, mitochondria (EC 1.1.1.27), encoded by LDHA.
- ATP + Bicarbonate + Pyruvate → ADP + H+ + Oxaloacetate + Phosphate in the mitochondria. Pyruvate carboxylase (EC 6.4.1.1), encoded by PC or PC.
- L-Malate + NADP+ → CO2 + NADPH + Pyruvate in the mitochondria. Malic enzyme  NADP   mitochondrial (EC 1.1.1.40), encoded by ME3 or ME2.